One subsystem of AGORA2 Bacillus cereus HuA3 9, a genome-scale metabolic model of Bacillus cereus HuA3 9, version 2.01: 3 reactions and 18 genes.

reaction | equation | compartment | EC | gene rule | PMID
Superoxide Dismutase | 2 H+ + 2 superoxide => Hydrogen peroxide + O2 | cytosol | 1.15.1.1 | (IGA_RS19235 or IGA_RS23780) or IGA_RS04040 or IGA_RS26280 or WP_016096632.1 | -
hydrogen peroxide reductase (thioredoxin) | Hydrogen peroxide + Reduced thioredoxin => 2 H2O + Oxidized thioredoxin | cytosol | 1.11.1.7 | IGA_RS28815 or IGA_RS04450 or IGA_RS00805 or WP_002064426.1 or IGA_RS18115 or IGA_RS25900 or WP_002091101.1 or IGA_RS07315 | -
Hydrogen-Peroxide:Hydrogen-Peroxide Oxidoreductase Ec:1.11.1.6 | 2 Hydrogen peroxide => 2 H2O + O2 | cytosol | 1.11.1.6 | (WP_016095708.1 or IGA_RS05595 or IGA_RS16870 or WP_002064215.1 or IGA_RS14900) or (WP_016095708.1 or IGA_RS05595 or IGA_RS16870 or WP_002064215.1 or IGA_RS14900) | -

Subsystem: ROS detoxification